One subsystem of output_pathwaytools_HS (PaulineGHG/aucomana), a genome-scale metabolic model of an organism or community that the file does not name: 4 reactions and 3 genes.

1. xyloglucan XXLG oligosaccharide β-galactosidase
   XXLG xyloglucan oligosaccharide + H2O -> XXXG xyloglucan oligosaccharide + Galactose  (cytosol)
   Genes: (EcHS_A3258) or (EcHS_A0408)

2. xyloglucan XLXG oligosaccharide β-galactosidase
   XLXG xyloglucan oligosaccharide + H2O -> XXXG xyloglucan oligosaccharide + Galactose  (cytosol)
   Genes: (EcHS_A3258) or (EcHS_A0408)

3. xyloglucan XLLG oligosaccharide β-galactosidase
   XLLG xyloglucan oligosaccharide + 2 H2O -> XXXG xyloglucan oligosaccharide + 2 Galactose  (cytosol)
   Genes: (EcHS_A3258) or (EcHS_A0408)

4. alpha-xylosidase
   isoprimeverose + H2O -> D-glucopyranose + α-D-xylopyranose  (cytosol)
   Genes: EcHS_A3867

Genes: EcHS_A3258, EcHS_A0408, EcHS_A3867

Subsystem: xyloglucan degradation II (exoglucanase)